AGORA2 Escherichia coli O32 H37 str P4: Aminosugar metabolism
Organism: Escherichia coli O32 H37 str P4
13 reactions and 12 genes.

reaction | equation | compartment | EC | gene rule | PMID
N-Acetylneuraminate lyase | N-acetylneuraminate -> N-acetyl-D-mannosamine + Pyruvate | cytosol | 4.1.3.3 | UWO_RS14465 | -
N-Acetyl-D-Mannosamine Kinase | N-acetyl-D-mannosamine + ATP -> N-acetyl-D-mannosamine 6-phosphate(2-) + ADP + H+ | cytosol | 2.7.1.60 | UWO_RS14450 | -
N-acetylmannosamine 6-phosphate epimerase | N-acetyl-D-mannosamine 6-phosphate(2-) <-> N-acetyl-D-glucosamine 6-phosphate(2-) | cytosol | 5.1.3.9 | UWO_RS14455 | -
N-Acetylglucosamine-6-Phosphate Deacetylase | N-acetyl-D-glucosamine 6-phosphate(2-) + H2O -> Acetate + D-Glucosamine 6-phosphate | cytosol | 3.5.1.25 | UWO_RS01180 | -
Glucosamine-6-Phosphate Deaminase | D-Glucosamine 6-phosphate + H2O -> D-Fructose 6-phosphate + Ammonium | cytosol | 3.5.99.6 | UWO_RS01185 | -
Glutamine-Fructose-6-Phosphate Transaminase | D-Fructose 6-phosphate + L-glutamine -> D-Glucosamine 6-phosphate + L-glutamate | cytosol | 2.6.1.16 | 1167694.3.1986.peg | -
UDP-N-acetyl-D-glucosamine 2-epimerase (Hydrolysis) | H2O + UDP-N-acetyl-alpha-D-glucosamine(2-) <-> N-acetyl-D-mannosamine + H+ + UDP | cytosol | 3.2.1.183, 5.1.3.14, 5.1.3.7 | UWO_RS05685 | -
UDP-N-Acetylglucosamine Diphosphorylase | N-Acetyl-D-glucosamine 1-phosphate + H+ + UTP -> Diphosphate + UDP-N-acetyl-alpha-D-glucosamine(2-) | cytosol | 2.7.7.23 | 1167694.3.1987_5_4.peg | -
UDP-N-acetylglucosamine 2-epimerase | UDP-N-acetyl-alpha-D-glucosamine(2-) <-> UDP-N-acetyl-D-mannosamine | cytosol | 5.1.3.14 | UWO_RS05685 | -
UDP-N-acetyl-D-mannosamine oxidoreductase | H2O + 2 NAD+ + UDP-N-acetyl-D-mannosamine -> 3 H+ + 2 NADH + UDP-N-acetyl-D-mannosaminouronate | cytosol | 1.1.1.336 | UWO_RS05680 | -
UDP-N-Acetylglucosamine 4-Epimerase | UDP-N-acetyl-alpha-D-glucosamine(2-) <-> UDP-N-acetyl-D-galactosamine(2-) | cytosol | 5.1.3.7 | UWO_RS18900 or UWO_RS18900 | -
UDP-N-acetylglucosamine acyltransferase | (R)-3-Hydroxytetradecanoyl-[acyl-carrier protein] + UDP-N-acetyl-alpha-D-glucosamine(2-) <-> acyl carrier protein + UDP-3-O-(3-hydroxytetradecanoyl)-N-acetylglucosamine | cytosol | 2.3.1.129 | UWO_RS03050 | -
UDP-N-acetylglucosamine 1-carboxyvinyltransferase (EC 2.5.1.7) | Phosphoenolpyruvate + UDP-N-acetyl-alpha-D-glucosamine(2-) <-> phosphate + UDP-N-acetyl-3-O-(1-carboxyvinyl)-D-glucosamine | cytosol | 2.5.1.7 | UWO_RS14290 | -